One subsystem of Path2Models BMID000000140675, a genome-scale metabolic model of Bacillus anthracis str. Ames: 2 reactions and 5 genes.
The model assigns no subsystems; reactions are grouped by the KEGG pathway of their KEGG reaction, so a group may be only a fragment of its pathway. Arrows are two-way because the pipeline did not curate directions.

- H(+) + NADH(2-) + retinal <-> all-trans-retinol + NAD(+) in the intracellular. retinol:NAD+ oxidoreductase (EC 1.1.1.1, 1.1.1.105), encoded by BA_2222 or BA_2267 or BA_2588 or BA_3131 or BA_3566.
- H(+) + retinal + NADPH <-> all-trans-retinol + NADP(+) in the intracellular. retinol: NADP+ oxidoreductase (EC 1.1.1.-, 1.1.1.105, 1.1.1.300), encoded by BA_2222 or BA_2267 or BA_2588 or BA_3131 or BA_3566.

Subsystem: Retinol metabolism